R_bromii_L263 (cumbof/muODE): polyphosphate metabolism
Organism: an organism or community that the file does not name
3 reactions and 2 genes.

1. polyphosphate kinase (rxn00104_c0), EC 2.7.4.1
   PPi + ATP <-> ADP + Triphosphate  (cytosol)
   Genes: NZ_DS480317_1_12 or NZ_DS480318_1_271

2. Guanosine 3'-diphosphate 5'-triphosphate 5'-phosphohydrolase (rxn02449_c0), EC 3.6.1.40
   H2O + Guanosine 5'-triphosphate,3'-diphosphate -> Phosphate + H+ + Guanosine 3',5'-bis(diphosphate)  (cytosol)

3. polyphosphate kinase (rxn09176_c0), EC 2.7.4.1
   Phosphate + ATP -> PPi + ADP  (cytosol)
   Genes: NZ_DS480317_1_12 or NZ_DS480318_1_271

Genes: NZ_DS480317_1_12, NZ_DS480318_1_271